One subsystem of output_orthofinder_from_HS (PaulineGHG/aucomana), a genome-scale metabolic model of an organism or community that the file does not name: 5 reactions and 12 genes.

1. 2-aceto-2-hydroxy-butyrate synthase
   H+ + pyruvate + 2-oxobutanoate → (S)-2-aceto-2-hydroxybutanoate + CO2  (cytosol)
   Genes: (EC042_4025) or (EC042_4026) or (EC042_0080) or (EC042_4147) or (EC042_4146) or (EC042_0079)

2. ketol-acid reductoisomerase
   H+ + (S)-2-aceto-2-hydroxybutanoate + NADPH → (R)-2,3-dihydroxy-3-methylpentanoate + NADP+  (cytosol)
   Genes: EC042_4152

3. 2,3-Dihydroxy-3-methylvalerate dehydratase
   (R)-2,3-dihydroxy-3-methylpentanoate → H2O + (3S)-3-methyl-2-oxopentanoate  (cytosol)
   Genes: EC042_4149

4. branched-chain-amino-acid transaminase
   L-isoleucine + 2-oxoglutarate ⇌ L-glutamate + (3S)-3-methyl-2-oxopentanoate  (cytosol)
   Genes: EC042_4148

5. threonine ammonia-lyase, biosynthetic
   L-threonine → (2Z)-2-aminobut-2-enoate + H2O + H+  (cytosol)
   Genes: (EC042_3409) or (EC042_2995) or (EC042_4150)

Subsystem: L-isoleucine biosynthesis I (from threonine)